One subsystem of AGORA2 Escherichia coli EC1862, a genome-scale metabolic model of Escherichia coli EC1862, version 2.01: 7 reactions and 6 genes.

reaction | equation | compartment | EC | gene rule | PMID
carbamate hydro-lyase | Cyanate + H2O → Carbamate | cytosol | 4.2.1.104 | WP_000616247.1 or BE33_RS23290 | -
carbamate hydro-lyase | Carbamate + 2 H+ ⇌ CO2 + Ammonium | cytosol | 4.2.1.104 | BE33_RS23290 or WP_000616247.1 | -
Cyanate C-N-lyase | Cyanate + H+ + Bicarbonate ⇌ Carbamate + CO2 | cytosol | - | BE33_RS23290 or WP_000616247.1 | -
NADH:hydroxylamine oxidoreductase | H2O + NAD+ + Ammonium ⇌ 2 H+ + Hydroxylamine + NADH | cytosol | - | WP_000458817.1 or BE33_RS20510 | -
nitric oxide dioxygenase | NADH + 2 Nitric oxide + 2 O2 → H+ + NAD+ + 2 Nitrate | cytosol | 1.14.12.17 | 1005547.3.3239_88.peg | -
nitric oxide dioxygenase | NADPH + 2 Nitric oxide + 2 O2 → H+ + NADP+ + 2 Nitrate | cytosol | 1.14.12.17 | 1005547.3.3239_88.peg | -
Ureidoglycolate hydrolase | H2O + 2 H+ + (-)-Ureidoglycolate → CO2 + glyoxylate + 2 Ammonium | cytosol | 3.5.3.19 | BE33_RS22445 | -

Subsystem: Nitrogen metabolism